Lysine biosynthesis in Listeria monocytogenes serotype 1/2b str. 10-0810
Subsystem of 1196163.3 (emmamglass/PATHGENN), a genome-scale metabolic model of Listeria monocytogenes serotype 1/2b str. 10-0810. It holds 12 reactions and 18 genes.
The model file names no subsystems; reactions are grouped by the subsystem or pathway that their identifiers have in BiGG, VMH, KEGG or MetaCyc, so a group may be only a fragment of its pathway.
The model names genes by KEGG entries, such as lmf:LMOf2365_1032. These are probably homologs, not this organism's own genes.

1. Acetyl-CoA:L-2,3,4,5-tetrahydrodipicolinate N2-acetyltransferase, EC 2.3.1.89
   Acetyl-CoA + tetrahydrodipicolinate + H2O ⇌ L-2-Acetamido-6-oxopimelate + CoA  (cytosol)
   Genes: lmf:LMOf2365_1032

2. Acetyl-L,L-diaminopimelate aminotransferase, EC 2.6.1.-
   N-acetyl-LL-2,6-diaminopimelate + 2-Oxoglutarate ⇌ L-Glutamate + L-2-Acetamido-6-oxopimelate  (cytosol)
   Genes: lmf:LMOf2365_1027

3. N-Succinyl-L-2,6-Diaminoheptanedioate:2-Oxoglutarate Amino-Transferase, EC 2.6.1.17
   N-Succinyl-L-2,6-diaminopimelate + 2-Oxoglutarate ⇌ N-Succinyl-L-2-amino-6-oxopimelate + L-Glutamate  (cytosol)
   Genes: lmf:LMOf2365_1610

4. 2-Aminoadipic Aminotransferase, EC 2.6.1.39
   L-2-Aminoadipate + 2-Oxoglutarate ⇌ 2-Oxoadipate + L-Glutamate  (cytosol)
   Genes: clb:Clo1100_2190 or lmoe:BN418_2525

5. N-Succinyl-LL-2,6-diaminoheptanedioate amidohydrolase, EC 3.5.1.18
   N-Succinyl-L-2,6-diaminopimelate + H2O ⇌ LL-2,6-Diaminopimelate + Succinate  (cytosol)
   Genes: lmp:MUO_01510 or lmoj:LM220_07477 or lacy:A4V08_35160

6. DAPE, EC 5.1.1.7
   LL-2,6-Diaminopimelate ⇌ meso-2,6-Diaminopimelate  (cytosol)
   Genes: lmoj:LM220_15650

7. DAP-decarboxylase, EC 4.1.1.20
   meso-2,6-Diaminopimelate + H+ → L-Lysine + CO2  (cytosol)
   Genes: lmf:LMOf2365_1982

8. Udp-N-Acetylmuramoyl-L-Alanyl-D-Glutamate:(L)-Meso-2,6-Diaminoheptanedioate Gamma-Ligase (Adp-Forming), EC 6.3.2.13
   ATP + meso-2,6-Diaminopimelate + UDP-N-acetylmuramoyl-L-alanyl-D-glutamate → UDP-N-acetylmuramoyl-L-alanyl-D-gamma-glutamyl-meso-2-6-diaminopimelate + ADP + Phosphate + H+  (cytosol)
   Genes: lmc:Lm4b_02059

9. UDP-N-acetylmuramoyl-L-alanyl-D-glutamyl-meso-2,6-diaminopimeloyl-D-alanyl-D-alanine synthetase, EC 6.3.2.10, 6.3.2.15
   UDP-N-acetylmuramoyl-L-alanyl-D-gamma-glutamyl-meso-2-6-diaminopimelate + ATP + Ala-Ala ⇌ UDP-N-acetylmuramoyl-L-alanyl-D-glutamyl-6-carboxy-L-lysyl-D-alanyl- D-alanine + ADP + Phosphate + H+  (cytosol)
   Genes: halk:CUU95_12670 or hmo:HM1_1592 or kim:G3T16_04170 or lmol:LMOL312_0856 or dsf:UWK_01734

10. N6-Acetyl-LL-2,6-diaminoheptanedioate amidohydrolase, EC 3.5.1.47
   N-acetyl-LL-2,6-diaminopimelate + H2O ⇌ LL-2,6-Diaminopimelate + Acetate  (cytosol)
   Genes: lmf:LMOf2365_1033

11. (S)-2,3,4,5-tetrahydropyridine-2,6-dicarboxylate:NAD(P)+ oxidoreductase, EC 1.3.1.26
   NAD + tetrahydrodipicolinate ⇌ Dihydrodipicolinate + NADH + H+  (cytosol)
   Genes: lmoz:LM1816_11757

12. (S)-2,3,4,5-tetrahydropyridine-2,6-dicarboxylate:NAD(P)+ oxidoreductase, EC 1.3.1.26
   NADP + tetrahydrodipicolinate ⇌ NADPH + H+ + Dihydrodipicolinate  (cytosol)
   Genes: lmoz:LM1816_11757